One subsystem of Recon4_OVCA (SysBioChalmers/EnzymeConstrained_humanModels), a genome-scale metabolic model of Homo sapiens: 25 reactions and 10 genes.

- GTP + H2O => 6-[(1S,2R)-1,2-dihydroxy-3-triphosphooxypropyl]-7,8-dihydropterin + formate in the cytosol. HMR_4160 (EC 3.5.4.16), encoded by GCH1.
- 6-[(1S,2R)-1,2-dihydroxy-3-triphosphooxypropyl]-7,8-dihydropterin => 6-pyruvoyltetrahydropterin + triphosphate in the cytosol. HMR_4163 (EC 4.2.3.12), encoded by PTS.
- 6-pyruvoyltetrahydropterin + 2 H+ + 2 NADPH <=> 2 NADP+ + tetrahydrobiopterin in the cytosol. HMR_4165 (EC 1.1.1.153), encoded by SPR.
- dihydrobiopterin + H+ + NADPH <=> NADP+ + tetrahydrobiopterin in the cytosol. HMR_4523 (EC 1.5.1.34), encoded by QDPR.
- 6-pyruvoyltetrahydropterin + H+ + NADPH => 6-lactoyl-5,6,7,8-tetrahydropterin + NADP+ in the cytosol. HMR_4166 (EC 1.1.1.153, 1.1.1.220), encoded by SPR.
- 6-lactoyl-5,6,7,8-tetrahydropterin + H+ + NADPH => NADP+ + tetrahydrobiopterin in the cytosol. HMR_4167 (EC 1.1.1.153), encoded by SPR.
- 6-[(1S,2R)-1,2-dihydroxy-3-triphosphooxypropyl]-7,8-dihydropterin + 3 H2O => dihydroneopterin + 3 Pi in the cytosol. 2-Amino-4-Hydroxy-6- (Erythro-1, 2, 3-Trihydroxypropyl) Dihydropteridine Triphosphate Phosphohydrolase (Alkaline Optimum) (EC 3.1.3.1), encoded by ALPL or ALPP or ALPG or ALPI.
- 2,5-diamino-6-(5-triphosphoryl-3,4-trihydroxy-2-oxopentyl)-amino-4-oxopyrimidine <=> 6-[(1S,2R)-1,2-dihydroxy-3-triphosphooxypropyl]-7,8-dihydropterin + H2O in the cytosol. HMR_4817 (EC 3.5.4.16), encoded by GCH1.
- 2,5-diaminopyrimidine nucleoside triphosphate + formate <=> formamidopyrimidine nucleoside triphosphate + H2O in the cytosol. HMR_4833 (EC 3.5.4.16), encoded by GCH1.
- GTP + H2O => 6-[(1S,2R)-1,2-dihydroxy-3-triphosphooxypropyl]-7,8-dihydropterin + formate in the nucleus. HMR_4162 (EC 3.5.4.16), encoded by GCH1.
- 2,5-diamino-6-(5-triphosphoryl-3,4-trihydroxy-2-oxopentyl)-amino-4-oxopyrimidine <=> 6-[(1S,2R)-1,2-dihydroxy-3-triphosphooxypropyl]-7,8-dihydropterin + H2O in the nucleus. HMR_4818 (EC 3.5.4.16), encoded by GCH1.
- 6-[(1S,2R)-1,2-dihydroxy-3-triphosphooxypropyl]-7,8-dihydropterin => 6-pyruvoyltetrahydropterin + triphosphate in the nucleus. HMR_8738 (EC 4.2.3.12), encoded by PTS.
- 6-pyruvoyltetrahydropterin + 2 H+ + 2 NADPH => 2 NADP+ + tetrahydrobiopterin in the nucleus. HMR_8739 (EC 1.1.1.153), encoded by SPR.
- 2,5-diaminopyrimidine nucleoside triphosphate + formate <=> formamidopyrimidine nucleoside triphosphate + H2O in the nucleus. HMR_4834 (EC 3.5.4.16), encoded by GCH1.
- GTP + H2O => formamidopyrimidine nucleoside triphosphate in the cytosol. HMR_4169 (EC 3.5.4.16), encoded by GCH1.
- GTP + H2O => formamidopyrimidine nucleoside triphosphate in the nucleus. HMR_4170 (EC 3.5.4.16), encoded by GCH1.
- 4alpha-hydroxytetrahydrobiopterin <=> H2O + O2-4a-cyclic-tetrahydrobiopterin in the cytosol. HMR_4539 (EC 4.2.1.96), encoded by PCBD2 or PCBD1.
- O2-4a-cyclic-tetrahydrobiopterin <=> quinonoid dihydrobiopterin in the cytosol. HMR_4541 (EC 4.2.1.96), encoded by PCBD2 or PCBD1.
- 4alpha-hydroxytetrahydrobiopterin <=> H2O + quinonoid dihydrobiopterin in the cytosol. HMR_4543 (EC 4.2.1.96), encoded by PCBD2 or PCBD1.
- 4alpha-hydroxytetrahydrobiopterin <=> H2O + O2-4a-cyclic-tetrahydrobiopterin in the nucleus. HMR_4540 (EC 4.2.1.96), encoded by PCBD2 or PCBD1.
- O2-4a-cyclic-tetrahydrobiopterin <=> quinonoid dihydrobiopterin in the nucleus. HMR_4542 (EC 4.2.1.96), encoded by PCBD2 or PCBD1.
- 4alpha-hydroxytetrahydrobiopterin <=> H2O + quinonoid dihydrobiopterin in the nucleus. HMR_4544 (EC 4.2.1.96), encoded by PCBD2 or PCBD1.
- 2,5-diamino-6-(5-triphosphoryl-3,4-trihydroxy-2-oxopentyl)-amino-4-oxopyrimidine <=> 2,5-diaminopyrimidine nucleoside triphosphate in the cytosol. HMR_4835 (EC 3.5.4.16), encoded by GCH1.
- 2,5-diamino-6-(5-triphosphoryl-3,4-trihydroxy-2-oxopentyl)-amino-4-oxopyrimidine <=> 2,5-diaminopyrimidine nucleoside triphosphate in the nucleus. HMR_4836 (EC 3.5.4.16), encoded by GCH1.
- 4alpha-hydroxytetrahydrobiopterin => dihydrobiopterin + H2O in the cytosol. HMR_8538 (EC 4.2.1.96), encoded by PCBD2 or PCBD1.

Subsystem: Biopterin metabolism